Murein Recycling in an organism or community that the file does not name
Subsystem of SRR9222180.asm1 (Gibbons-Lab/2021_microbiome_course_data), a genome-scale metabolic model of an organism or community that the file does not name. It holds 32 reactions and 27 genes.
The model file names no subsystems; reactions are grouped by the subsystem or pathway that their identifiers have in BiGG, VMH, KEGG or MetaCyc, so a group may be only a fragment of its pathway.

reaction | equation | compartment | EC | gene rule | PMID
LALGP: L-alanyl-gamma-L-glutamate peptidase | L-alanine-L-glutamate + H2O => L-Alanine + L-Glutamate | cytosol | 3.4.13.18 | k141_642_81 or k141_727_1 | -
MDDEP2pp: Murein D,D-endopeptidase (murein3px4p) (periplasm) | H2O + Two disacharide linked murein units, tripeptide crosslinked tetrapeptide (A2pm->D-ala) (middle of chain) => Two linked disacharide tetrapeptide and tripeptide murein units (uncrosslinked, middle of chain) | periplasm | - | k141_523_4 or k141_800_59 or k141_864_107 | -
MLTGY2pp: Murein lytic transglycosylase (murein4p3p) (periplasm) | Two linked disacharide tetrapeptide and tripeptide murein units (uncrosslinked, middle of chain) => N-Acetyl-D-glucosamine(anhydrous)N-Acetylmuramyl-tripeptide + N-Acetyl-D-glucosamine(anhydrous)N-Acetylmuramyl-tetrapeptide | periplasm | - | k141_37_4 or k141_479_9 or k141_816_4 or k141_992_5 | -
AGM3PApp: N-Acetyl-D-glucosamine(anhydrous)N-Acetylmuramyl-tripeptide amidase (periplasm) | N-Acetyl-D-glucosamine(anhydrous)N-Acetylmuramyl-tripeptide + H2O => L-alanine-D-glutamate-meso-2,6-diaminoheptanedioate + N-Acetyl-D-glucosamine(anhydrous)N-Acetylmuramic acid | periplasm | - | k141_642_6 | -
3PEPTabcpp: Tripeptide (LalaDgluMdap) transport via ABC system (periplasm) | L-alanine-D-glutamate-meso-2,6-diaminoheptanedioate [periplasm] + ATP [cytosol] + H2O [cytosol] => L-alanine-D-glutamate-meso-2,6-diaminoheptanedioate [cytosol] + ADP [cytosol] + H+ [cytosol] + Phosphate [cytosol] | several | - | k141_556_38 or k141_556_40 or (k141_556_38 and k141_556_40) or (k141_585_5 and k141_585_6 and k141_585_7) or (k141_556_38 and k141_585_5 and k141_585_6 and k141_585_7) or (k141_556_39 and k141_585_3 and k141_585_6 and k141_585_7) or (k141_585_3 and k141_585_5 and k141_585_6 and k141_585_7) or (k141_556_37 and k141_556_38 and k141_585_5 and k141_585_6 and k141_585_7) | -
UM3PL: UDP-N-acetylmuramate:L-alanyl-gamma-D-glutamyl-meso-diaminopimelate ligase | L-alanine-D-glutamate-meso-2,6-diaminoheptanedioate + ATP + UDP-N-acetylmuramate => ADP + H+ + Phosphate + UDP-N-acetylmuramoyl-L-alanyl-D-gamma-glutamyl-meso-2,6-diaminopimelate | cytosol | - | k141_642_68 | -
AGMt2pp: GlcNAc-anhMurNAc transport in via proton symport (periplasm) | N-Acetyl-D-glucosamine(anhydrous)N-Acetylmuramic acid [periplasm] + H+ [periplasm] => N-Acetyl-D-glucosamine(anhydrous)N-Acetylmuramic acid [cytosol] + H+ [cytosol] | several | - | k141_1_60 | -
AGMH: N-Acetyl-D-glucosamine(anhydrous)N-Acetylmuramyl beta -1,4-N-acetylglucosaminidase | N-Acetyl-D-glucosamine(anhydrous)N-Acetylmuramic acid + H2O => N-Acetyl-D-glucosamine + 1,6-anhydrous-N-Acetylmuramate | cytosol | - | k141_864_70 | -
ACGAMK: N-acetylglucosamine kinase | N-Acetyl-D-glucosamine + ATP => N-Acetyl-D-glucosamine 6-phosphate + ADP + H+ | cytosol | 2.7.1.59 | - | -
ANHMK: 1,6-anhydrous-N-Acetylmuramate kinase | 1,6-anhydrous-N-Acetylmuramate + ATP + H2O => N-acetylmuramate 6-phosphate + ADP + H+ | cytosol | - | k141_585_22 | -
AGM3Pt2pp: GlcNAc-anhMurNAc tripeptide transport in via proton symport (periplasm) | N-Acetyl-D-glucosamine(anhydrous)N-Acetylmuramyl-tripeptide [periplasm] + H+ [periplasm] => N-Acetyl-D-glucosamine(anhydrous)N-Acetylmuramyl-tripeptide [cytosol] + H+ [cytosol] | several | - | k141_1_60 | -
AGM3PA: N-Acetyl-D-glucosamine(anhydrous)N-Acetylmuramyl-tripeptide amidase | N-Acetyl-D-glucosamine(anhydrous)N-Acetylmuramyl-tripeptide + H2O => L-alanine-D-glutamate-meso-2,6-diaminoheptanedioate + N-Acetyl-D-glucosamine(anhydrous)N-Acetylmuramic acid | cytosol | - | k141_556_52 or k141_642_6 | -
AGM3PH: N-Acetyl-D-glucosamine(anhydrous)N-Acetylmuramyl-tripeptide beta -1,4-N-acetylglucosaminidase | N-Acetyl-D-glucosamine(anhydrous)N-Acetylmuramyl-tripeptide + H2O => N-Acetyl-D-glucosamine + 1,6-anhydrous-N-Acetylmuramyl-tripeptide | cytosol | - | k141_864_70 | -
AM3PA: Anhydrous-N-Acetylmuramyl-tripeptide amidase | 1,6-anhydrous-N-Acetylmuramyl-tripeptide + H2O => L-alanine-D-glutamate-meso-2,6-diaminoheptanedioate + 1,6-anhydrous-N-Acetylmuramate | cytosol | - | k141_556_52 or k141_642_6 | -
AGM4PApp: N-Acetyl-D-glucosamine(anhydrous)N-Acetylmuramyl-tetrapeptide amidase (periplasm) | N-Acetyl-D-glucosamine(anhydrous)N-Acetylmuramyl-tetrapeptide + H2O => L-alanine-D-glutamate-meso-2,6-diaminoheptanedioate-D-alanine + N-Acetyl-D-glucosamine(anhydrous)N-Acetylmuramic acid | periplasm | - | k141_642_6 | -
4PEPTabcpp: Tetrapeptide (LalaDgluMdapDala) transport via ABC system (periplasm) | L-alanine-D-glutamate-meso-2,6-diaminoheptanedioate-D-alanine [periplasm] + ATP [cytosol] + H2O [cytosol] => L-alanine-D-glutamate-meso-2,6-diaminoheptanedioate-D-alanine [cytosol] + ADP [cytosol] + H+ [cytosol] + Phosphate [cytosol] | several | - | k141_556_38 or k141_556_40 or (k141_556_38 and k141_556_40) or (k141_556_37 and k141_585_5 and k141_585_6 and k141_585_7) or (k141_556_39 and k141_585_3 and k141_585_6 and k141_585_7) or (k141_556_37 and k141_556_38 and k141_585_5 and k141_585_6 and k141_585_7) or (k141_556_37 and k141_585_3 and k141_585_5 and k141_585_6 and k141_585_7) | -
4PCP: Tetrapeptide L,D-carboxypeptidase | L-alanine-D-glutamate-meso-2,6-diaminoheptanedioate-D-alanine + H2O => L-alanine-D-glutamate-meso-2,6-diaminoheptanedioate + D-Alanine | cytosol | - | k141_929_30 | -
UM4PL: UDP-N-acetylmuramate:L-alanyl-gamma-D-glutamyl-meso-diaminopimelate-D-alanine ligase | L-alanine-D-glutamate-meso-2,6-diaminoheptanedioate-D-alanine + ATP + UDP-N-acetylmuramate => ADP + H+ + Phosphate + UDP-N-acetylmuramoyl-L-alanyl-D-gamma-glutamyl-meso-2,6-diaminopimelate-D-alanine | cytosol | - | k141_642_68 | -
UM4PCP: UDP-N-acetylmuramoyl-L-alanyl-D-gamma-glutamyl-meso-2,6-diaminopimelate-D-alanine L,D-carboxypeptidase | H2O + UDP-N-acetylmuramoyl-L-alanyl-D-gamma-glutamyl-meso-2,6-diaminopimelate-D-alanine => D-Alanine + UDP-N-acetylmuramoyl-L-alanyl-D-gamma-glutamyl-meso-2,6-diaminopimelate | cytosol | - | k141_929_30 | -
AGM4Pt2pp: GlcNAc-anhMurNAc tetrapeptide transport in via proton symport (periplasm) | N-Acetyl-D-glucosamine(anhydrous)N-Acetylmuramyl-tetrapeptide [periplasm] + H+ [periplasm] => N-Acetyl-D-glucosamine(anhydrous)N-Acetylmuramyl-tetrapeptide [cytosol] + H+ [cytosol] | several | - | k141_1_60 | -
AGM4PA: N-Acetyl-D-glucosamine(anhydrous)N-Acetylmuramyl-tetrapeptide amidase | N-Acetyl-D-glucosamine(anhydrous)N-Acetylmuramyl-tetrapeptide + H2O => L-alanine-D-glutamate-meso-2,6-diaminoheptanedioate-D-alanine + N-Acetyl-D-glucosamine(anhydrous)N-Acetylmuramic acid | cytosol | - | k141_556_52 or k141_642_6 | -
AGM4PCP: N-Acetyl-D-glucosamine(anhydrous)N-Acetylmuramyl-tetrapeptide L,D-carboxypeptidase | N-Acetyl-D-glucosamine(anhydrous)N-Acetylmuramyl-tetrapeptide + H2O => D-Alanine + N-Acetyl-D-glucosamine(anhydrous)N-Acetylmuramyl-tripeptide | cytosol | - | k141_929_30 | -
AGM4PH: N-Acetyl-D-glucosamine(anhydrous)N-Acetylmuramyl-tetrapeptide beta -1,4-N-acetylglucosaminidase | N-Acetyl-D-glucosamine(anhydrous)N-Acetylmuramyl-tetrapeptide + H2O => N-Acetyl-D-glucosamine + 1,6-anhydrous-N-Acetylmuramyl-tetrapeptide | cytosol | - | k141_864_70 | -
AM4PA: Anhydrous-N-Acetylmuramyl-tetrapeptide amidase | 1,6-anhydrous-N-Acetylmuramyl-tetrapeptide + H2O => L-alanine-D-glutamate-meso-2,6-diaminoheptanedioate-D-alanine + 1,6-anhydrous-N-Acetylmuramate | cytosol | - | k141_556_52 or k141_642_6 | -
AM4PCP: Anhydrous-N-Acetylmuramyl-tetrapeptide L,D-carboxypeptidase | 1,6-anhydrous-N-Acetylmuramyl-tetrapeptide + H2O => D-Alanine + 1,6-anhydrous-N-Acetylmuramyl-tripeptide | cytosol | - | k141_929_30 | -
MDDEP3pp: Murein D,D-endopeptidase (murein5px4p) (periplasm) | H2O + Two disacharide linked murein units, pentapeptide crosslinked tetrapeptide (A2pm->D-ala) (middle of chain) => Two linked disacharide pentapeptide and tetrapeptide murein units (uncrosslinked, middle of chain) | periplasm | - | k141_523_4 or k141_800_59 or k141_864_107 | -
MDDEP4pp: Murein D,D-endopeptidase (murein4px4px4p) (periplasm) | H2O + Three disacharide linked murein units (tetrapeptide crosslinked tetrapeptide (A2pm->D-ala) & tetrapeptide corsslinked tetrapeptide (A2pm->D-ala)) (middle of chain) => Three disacharide linked murein units (tetrapeptide crosslinked tetrapeptide (A2pm->D-ala), one uncrosslinked tetrapaptide) (middle of chain) | periplasm | - | k141_523_4 or k141_800_59 or k141_864_107 | -
MLTGY4pp: Murein lytic transglycosylase (murein4px4p4p) (periplasm) | Three disacharide linked murein units (tetrapeptide crosslinked tetrapeptide (A2pm->D-ala), one uncrosslinked tetrapaptide) (middle of chain) => N-Acetyl-D-glucosamine(anhydrous)N-Acetylmuramyl-tetrapeptide + Two disacharide linked murein units, tetrapeptide corsslinked tetrapeptide (A2pm->D-ala) (middle of chain) | periplasm | - | k141_37_4 or k141_479_9 or k141_816_4 or k141_992_5 | -
MDDEP1pp: Murein D,D-endopeptidase (murein4px4p) (periplasm) | H2O + Two disacharide linked murein units, tetrapeptide corsslinked tetrapeptide (A2pm->D-ala) (middle of chain) => Two linked disacharide tetrapeptide murein units (uncrosslinked, middle of chain) | periplasm | - | k141_523_4 or k141_800_59 or k141_864_107 | -
MLTGY1pp: Murein lytic transglycosylase (murein4p4p) (periplasm) | Two linked disacharide tetrapeptide murein units (uncrosslinked, middle of chain) => 2 N-Acetyl-D-glucosamine(anhydrous)N-Acetylmuramyl-tetrapeptide | periplasm | - | k141_37_4 or k141_479_9 or k141_816_4 or k141_992_5 | -
MLDEP2pp: Murein L,D-endopeptidase (murein5px3p) (periplasm) | H2O + Two disacharide linked murein units, pentapeptide corsslinked tripeptide (A2pm->A2pm) (middle of chain) => Two linked disacharide pentapeptide and tripeptide murein units (uncrosslinked, middle of chain) | periplasm | - | k141_121_27 or k141_1_30 or k141_37_25 | -
MLTGY3pp: Murein lytic transglycosylase (murein3p3p) (periplasm) | Two linked disacharide tripeptide murein units (uncrosslinked, middle of chain) => 2 N-Acetyl-D-glucosamine(anhydrous)N-Acetylmuramyl-tripeptide | periplasm | - | k141_37_4 or k141_479_9 or k141_816_4 or k141_992_5 | -

Genes: k141_556_38, k141_556_40, k141_585_5, k141_585_6, k141_585_7, k141_556_39, k141_585_3, k141_556_37, k141_929_30, k141_556_52, k141_642_6, k141_864_70, k141_1_60, k141_585_22, k141_642_81, k141_727_1, k141_523_4, k141_800_59, k141_864_107, k141_121_27, k141_1_30, k141_37_25, k141_37_4, k141_479_9, k141_816_4, k141_992_5, k141_642_68